566551.12 (emmamglass/ProbioticsAndWomensHealth): Glyoxylate and dicarboxylate metabolism
Organism: Cedecea davisae DSM 4568
9 reactions and 26 genes.
The model file names no subsystems; reactions are grouped by the subsystem or pathway that their identifiers have in BiGG, VMH, KEGG or MetaCyc, so a group may be only a fragment of its pathway.
Identifiers like bme:BMEII0327 are KEGG genes, often of other species, which seem to stand in for this genome's matching genes.

1. Phosphoglycolate Phosphatase, Glyoxysomal (rxn35247_c), EC 3.1.3.18
   2-Phosphoglycolate + H2O -> Glycolate + Phosphate  (cytosol)
   Genes: bme:BMEII0327 or clap:NCTC11466_00179

2. Glyoxylate Reductase (Nadp+) (rxn32871_c), EC 1.1.1.26, 1.1.1.79
   NADP + Glycolate <-> NADPH + Glyoxalate + H+  (cytosol)
   Genes: cnt:JT31_12785 or cem:LH23_13385

3. ICL (rxn38159_c), EC 4.1.3.1
   D-threo-Isocitric acid <-> Succinate + Glyoxalate  (cytosol)
   Genes: cnt:JT31_11170

4. 2-Keto-4-Hydroxyglutaric Aldolase (rxn18964_c), EC 4.1.3.16, 4.1.3.42
   4-Hydroxy-2-oxoglutarate <-> Pyruvate + Glyoxalate  (cytosol)
   Genes: cen:LH86_18010

5. (S)-2-Hydroxy-Acid Oxidase (rxn34231_c), EC 1.1.3.15
   O2 + Glycolate -> H2O2 + Glyoxalate  (cytosol)
   Genes: tmai:FVE67_06910

6. CAT (rxn31381_c), EC 1.11.1.21, 1.11.1.6
   2 H2O2 -> 2 H2O + O2  (cytosol)
   Genes: cem:LH23_21495

7. Formyltetrahydrofolate Hydrolase (rxn32194_c), EC 3.5.1.10
   H2O + 10-Formyltetrahydrofolate <-> Formate + H+ + Tetrahydrofolate  (cytosol)
   Genes: cen:LH86_17250

8. Nad+ Oxidoreductase (rxn33328_c), EC 1.17.1.9, 1.2.1.2
   Formate + NAD -> NADH + CO2  (cytosol)
   Genes: cnt:JT31_13255 or cem:LH23_04450 or pfq:QQ39_17330 or psw:LK03_16515 or dau:Daud_0134 or atu:Atu1548 or bstg:WT74_27250 or spha:D3Y57_02570 or cem:LH23_04455 or cnt:JT31_13260 or btha:DR62_5664 or smar:SM39_4403

9. Aminomethyltransferase (rxn19763_c), EC 1.4.4.2, 1.8.1.4, 2.1.2.10
   NAD + Glycine + Tetrahydrofolate <-> NADH + CO2 + NH3 + 5-10-Methylenetetrahydrofolate  (cytosol)
   Genes: cnt:JT31_16025 or bsed:DN745_17140 or eas:Entas_0716 or cnt:JT31_16035 or kmi:VW41_19935